Lysine biosynthesis in an organism or community that the file does not name
Subsystem of SRR9206474.asm1 (Gibbons-Lab/2021_microbiome_course_data), a genome-scale metabolic model of an organism or community that the file does not name. It holds 6 reactions and 4 genes.
The model file names no subsystems; reactions are grouped by the subsystem or pathway that their identifiers have in BiGG, VMH, KEGG or MetaCyc, so a group may be only a fragment of its pathway.

1. Dihydrodipicolinate reductase (NADH) reversible, EC 1.3.1.26
   2,3-Dihydrodipicolinate + H+ + NADH -> NAD+ + 2,3,4,5-Tetrahydrodipicolinate  (cytosol)
   Genes: k141_606_41
   MetaNetX MNXR134417

2. L-2,3,4,5-tetrahydrodipicolinate N2-acetyltransferase, EC 2.3.1.-, 2.3.1.89
   Acetyl-CoA + H2O + 2,3,4,5-Tetrahydrodipicolinate <-> CoA + N-Acetyl-L-2-amino-6-oxopimelate  (cytosol)
   Genes: k141_3174_69
   Rhea 13085, 13086; KEGG R04364; MetaNetX MNXR95864

3. E N-acetyl-L,L-diaminopimelate aminotransferase, EC 2.6.1.-
   L-Glutamate + N-Acetyl-L-2-amino-6-oxopimelate <-> 2-Oxoglutarate + N6-Acetyl-LL-2,6-diaminoheptanedioate  (cytosol)
   Genes: k141_519_13
   Rhea 25315, 25316; KEGG R04467; MetaNetX MNXR95434

4. AACT
   Acetyl-CoA + 2-Oxoglutarate + H2O + 2 H+ <-> CoA + 2 Hydroxybutane 1 2 4 tricarboxylate C7H7O7  (cytosol)
   Genes: k141_533_12

5. HCITI
   2 Hydroxybutane 1 2 4 tricarboxylate C7H7O7 <-> Homoisocitrate C7H7O7  (cytosol)

6. HICITD
   Homoisocitrate C7H7O7 + NAD+ <-> 2 Oxoadipate + CO2 + 3 H+ + NADH  (cytosol)
   Genes: k141_533_12

Genes: k141_533_12, k141_519_13, k141_606_41, k141_3174_69